# Cardiolipin Biosynthesis CL(20:3(11Z,14Z,17Z)/18:2(9Z,12Z)/22:5(4Z,7Z,10Z,13Z,16Z)/22:6(4Z,7Z,10Z,13Z,16Z,19Z)) (SMP0704009)

Organism: Rattus norvegicus
Category: Metabolite Pathway / Metabolic

## Description
Cardiolipin (CL) is an important component of the inner mitochondrial membrane where it constitutes about 20% of the total lipid composition. It is essential for the optimal function of numerous enzymes that are involved in mitochondrial energy metabolism (Wikipedia). Cardiolipin biosynthesis occurs mainly in the mitochondria, but there also exists an alternative synthesis route for CDP-diacylglycerol that takes place in the endoplasmic reticulum. This second route may supplement this pathway. All membrane-localized enzymes are coloured dark green in the image. First, dihydroxyacetone phosphate (or glycerone phosphate) from glycolysis is used by the cytosolic enzyme glycerol-3-phosphate dehydrogenase [NAD(+)] to synthesize sn-glycerol 3-phosphate. Second, the mitochondrial outer membrane enzyme glycerol-3-phosphate acyltransferase esterifies an acyl-group to the sn-1 position of sn-glycerol 3-phosphate to form 1-acyl-sn-glycerol 3-phosphate (lysophosphatidic acid or LPA). Third, the enzyme 1-acyl-sn-glycerol-3-phosphate acyltransferase converts LPA into phosphatidic acid (PA or 1,2-diacyl-sn-glycerol 3-phosphate) by esterifying an acyl-group to the sn-2 position of the glycerol backbone. PA is then transferred to the inner mitochondrial membrane to continue cardiolipin synthesis. Fourth, magnesium-dependent phosphatidate cytidylyltransferase catalyzes the conversion of PA into CDP-diacylglycerol. Fifth, CDP-diacylglycerol--glycerol-3-phosphate 3-phosphatidyltransferase synthesizes phosphatidylglycerophosphate (PGP). Sixth, phosphatidylglycerophosphatase and protein-tyrosine phosphatase dephosphorylates PGP to form phosphatidylglycerol (PG). Last, cardiolipin synthase catalyzes the synthesis of cardiolipin by transferring a phosphatidyl group from a second CDP-diacylglycerol to PG. It requires a divalent metal cation cofactor.

## References
PMID 15057822, PMID 22673903, PMID 15489334, PMID 15632090